Dioxin degradation in Enterococcus faecalis (strain ATCC 700802 / V583)
Subsystem of Path2Models BMID000000141416, a genome-scale metabolic model of Enterococcus faecalis (strain ATCC 700802 / V583). It holds 2 reactions and 4 genes.
The model assigns no subsystems; reactions are grouped by the KEGG pathway of their KEGG reaction, so a group may be only a fragment of its pathway. Arrows are two-way because the pipeline did not curate directions.

1. acetaldehyde:NAD+ oxidoreductase (CoA-acetylating), EC 1.2.1.10
   H(+) + NADH(2-) + acetyl-CoA(4-) <-> CoA + acetaldehyde + NAD(+)  (intracellular)
   Genes: EF0900 or MetaCyc_GHI1_234_MONOMER or MetaCyc_GHI1_1608_MONOMER

2. R03966, EC 5.3.2.-, 5.3.2.6
   (3E)-2-oxohex-3-enedioate <-> (3E)-2-oxohex-3-enedioate  (intracellular)
   Genes: EF2859

Genes: EF2859, EF0900, MetaCyc_GHI1_234_MONOMER, MetaCyc_GHI1_1608_MONOMER